A KEGG organism pathway
Organism: Pyrenophora tritici-repentis (Eukaryotes > Fungi > Ascomycetes > Dothideomycetes)
The steps and any description are KEGG's general ones. This genome's genes are matched to them by orthology.

Reaction sequence 1:
1) Pyruvate => (S)-2-Acetolactate. (S)-2-Acetolactate + CO2 <=> 2 Pyruvate (R00226, EC 2.2.1.6). Catalysed by acetolactate synthase I/II/III large subunit: PtrM4_145650 (6346930); acetolactate synthase I/III small subunit: PtrM4_088300 (6342645).
2) (S)-2-Acetolactate <=> 3-Hydroxy-3-methyl-2-oxobutanoic acid (R05071, EC 1.1.1.86). Catalysed by ketol-acid reductoisomerase: PtrM4_018680 (6338775).
3) 3-Hydroxy-3-methyl-2-oxobutanoic acid => (R)-2,3-Dihydroxy-3-methylbutanoate. (R)-2,3-Dihydroxy-3-methylbutanoate + NADP+ <=> 3-Hydroxy-3-methyl-2-oxobutanoic acid + NADPH + H+ (R04440, EC 1.1.1.86). Catalysed by ketol-acid reductoisomerase: PtrM4_018680.
Alternative to steps 2-3: (S)-2-Acetolactate => (R)-2,3-Dihydroxy-3-methylbutanoate. (R)-2,3-Dihydroxy-3-methylbutanoate + NADP+ <=> (S)-2-Acetolactate + NADPH + H+ (R04439, EC 1.1.1.86). Catalysed by ketol-acid reductoisomerase: PtrM4_018680.
4) (R)-2,3-Dihydroxy-3-methylbutanoate => 3-Methyl-2-oxobutanoic acid. (R)-2,3-Dihydroxy-3-methylbutanoate <=> 3-Methyl-2-oxobutanoic acid + H2O (R04441, EC 4.2.1.9). Catalysed by dihydroxy-acid dehydratase: PtrM4_126200 (6347692), PtrM4_081500 (6349028).
5) 3-Methyl-2-oxobutanoic acid <=> L-Valine. L-Valine + 2-Oxoglutarate <=> 3-Methyl-2-oxobutanoic acid + L-Glutamate (R01214, EC 2.6.1.42). Catalysed by branched-chain amino acid aminotransferase: PtrM4_012020 (6340243), PtrM4_064350 (6341069), PtrM4_090420 (6342450), PtrM4_035840 (6347385), PtrM4_142980 (6350139), PtrM4_100540 (6350336), PtrM4_143410 (6350390), PtrM4_112250 (90956830), PtrM4_112590 (90956857).
6) New starting compound: 2-Oxobutanoate => (S)-2-Aceto-2-hydroxybutanoate. Pyruvate + 2-Oxobutanoate <=> (S)-2-Aceto-2-hydroxybutanoate + CO2 (R08648, EC 2.2.1.6). Catalysed by acetolactate synthase I/II/III large subunit: PtrM4_145650; acetolactate synthase I/III small subunit: PtrM4_088300.
7) (S)-2-Aceto-2-hydroxybutanoate <=> (R)-3-Hydroxy-3-methyl-2-oxopentanoate (R05069, EC 1.1.1.86). Catalysed by ketol-acid reductoisomerase: PtrM4_018680.
8) (R)-3-Hydroxy-3-methyl-2-oxopentanoate => (R)-2,3-Dihydroxy-3-methylpentanoate. (R)-2,3-Dihydroxy-3-methylpentanoate + NADP+ <=> (R)-3-Hydroxy-3-methyl-2-oxopentanoate + NADPH + H+ (R05068, EC 1.1.1.86). Catalysed by ketol-acid reductoisomerase: PtrM4_018680.
9) (R)-2,3-Dihydroxy-3-methylpentanoate => (S)-3-Methyl-2-oxopentanoic acid. (R)-2,3-Dihydroxy-3-methylpentanoate <=> (S)-3-Methyl-2-oxopentanoic acid + H2O (R05070, EC 4.2.1.9). Catalysed by dihydroxy-acid dehydratase: PtrM4_126200, PtrM4_081500.
10) (S)-3-Methyl-2-oxopentanoic acid <=> L-Isoleucine. L-Isoleucine + 2-Oxoglutarate <=> (S)-3-Methyl-2-oxopentanoic acid + L-Glutamate (R02199, EC 2.6.1.42). Catalysed by branched-chain amino acid aminotransferase: PtrM4_012020, PtrM4_064350, PtrM4_090420, PtrM4_035840, PtrM4_142980, PtrM4_100540, PtrM4_143410, PtrM4_112250, PtrM4_112590.

Reaction sequence 2:
1) Oxaloacetate + Acetyl-CoA => Citrate. Citrate + CoA <=> Acetyl-CoA + H2O + Oxaloacetate (R00351, EC 2.3.3.1). Catalysed by citrate synthase: PtrM4_096910 (6341859).
2) Citrate => Isocitrate. Citrate <=> cis-Aconitate + H2O (R01325, EC 4.2.1.3). Catalysed by aconitate hydratase: PtrM4_069920 (6341595), PtrM4_069930 (90955618). Then: Isocitrate <=> cis-Aconitate + H2O (R01900, EC 4.2.1.3). Catalysed by aconitate hydratase: PtrM4_069920, PtrM4_069930. Alternatively: Citrate <=> Isocitrate (R01324, EC 4.2.1.3). Catalysed by aconitate hydratase: PtrM4_069920, PtrM4_069930.
3) Isocitrate => 2-Oxoglutarate. Isocitrate + NADP+ <=> Oxalosuccinate + NADPH + H+ (R01899, EC 1.1.1.42). Catalysed by isocitrate dehydrogenase: PtrM4_017720 (6339828). Then: Oxalosuccinate <=> 2-Oxoglutarate + CO2 (R00268, EC 1.1.1.42). Catalysed by isocitrate dehydrogenase: PtrM4_017720. Alternatively: Isocitrate + NADP+ <=> 2-Oxoglutarate + CO2 + NADPH + H+ (R00267, EC 1.1.1.42). Catalysed by isocitrate dehydrogenase: PtrM4_017720. Alternatively: Isocitrate + NAD+ <=> 2-Oxoglutarate + CO2 + NADH + H+ (R00709, EC 1.1.1.41). Catalysed by isocitrate dehydrogenase (NAD+): PtrM4_118280 (6343102).

Reaction sequence 3:
1) L-Glutamate => N-Acetyl-L-glutamate. Acetyl-CoA + L-Glutamate <=> CoA + N-Acetyl-L-glutamate (R00259, EC 2.3.1.1). Catalysed by amino-acid N-acetyltransferase: PtrM4_072570 (6349462); glutamate N-acetyltransferase / amino-acid N-acetyltransferase: PtrM4_015580 (6339309).
2) N-Acetyl-L-glutamate => N-Acetyl-L-glutamate 5-phosphate. ATP + N-Acetyl-L-glutamate <=> ADP + N-Acetyl-L-glutamate 5-phosphate (R02649, EC 2.7.2.8). Catalysed by N-acetyl-gamma-glutamyl-phosphate reductase / acetylglutamate kinase: PtrM4_108050 (6343906).
3) N-Acetyl-L-glutamate 5-phosphate => N-Acetyl-L-glutamate 5-semialdehyde. N-Acetyl-L-glutamate 5-semialdehyde + Orthophosphate + NADP+ <=> N-Acetyl-L-glutamate 5-phosphate + NADPH + H+ (R03443, EC 1.2.1.38). Catalysed by N-acetyl-gamma-glutamyl-phosphate reductase / acetylglutamate kinase: PtrM4_108050.
4) N-Acetyl-L-glutamate 5-semialdehyde => N-Acetylornithine. N-Acetylornithine + 2-Oxoglutarate <=> N-Acetyl-L-glutamate 5-semialdehyde + L-Glutamate (R02283, EC 2.6.1.11). Catalysed by acetylornithine aminotransferase: PtrM4_111680 (6343563).
5) N-Acetylornithine => L-Ornithine. N-Acetylornithine + H2O <=> Acetate + L-Ornithine (R00669, EC 3.5.1.16). Catalysed by acetylornithine deacetylase: PtrM4_064690 (6341102), PtrM4_148900 (6346628). Alternatively: N-Acetylornithine + L-Glutamate <=> L-Ornithine + N-Acetyl-L-glutamate (R02282, EC 2.3.1.35). Catalysed by glutamate N-acetyltransferase / amino-acid N-acetyltransferase: PtrM4_015580.

Reaction sequence 4:
1) 2-Oxoglutarate + Acetyl-CoA => (R)-2-Hydroxybutane-1,2,4-tricarboxylate. Acetyl-CoA + H2O + 2-Oxoglutarate <=> (R)-2-Hydroxybutane-1,2,4-tricarboxylate + CoA (R00271, EC 2.3.3.14). Catalysed by homocitrate synthase: PtrM4_036810 (6347463).
2) (R)-2-Hydroxybutane-1,2,4-tricarboxylate => (Z)-But-1-ene-1,2,4-tricarboxylate. (R)-2-Hydroxybutane-1,2,4-tricarboxylate <=> (Z)-But-1-ene-1,2,4-tricarboxylate + H2O (R03444, EC 4.2.1.-). Catalysed by homoaconitase: PtrM4_088320 (6342643).
3) (Z)-But-1-ene-1,2,4-tricarboxylate => Homoisocitrate. Homoisocitrate <=> (Z)-But-1-ene-1,2,4-tricarboxylate + H2O (R04371, EC 4.2.1.36). Catalysed by homoaconitate hydratase: PtrM4_095890 (6341958).
4) Homoisocitrate => 2-Oxoadipate. Homoisocitrate + NAD+ <=> 2-Oxoadipate + CO2 + NADH + H+ (R01934, EC 1.1.1.87). Catalysed by homoisocitrate dehydrogenase: PtrM4_046160 (6350425).

Reaction sequence 5:
1) 3-Methyl-2-oxobutanoic acid + Acetyl-CoA => alpha-Isopropylmalate. alpha-Isopropylmalate + CoA <=> Acetyl-CoA + 3-Methyl-2-oxobutanoic acid + H2O (R01213, EC 2.3.3.13). Catalysed by 2-isopropylmalate synthase: PtrM4_079470 (6348847).
2) alpha-Isopropylmalate => (2R,3S)-3-Isopropylmalate. alpha-Isopropylmalate <=> 2-Isopropylmaleate + H2O (R03968, EC 4.2.1.33). Catalysed by 3-isopropylmalate dehydratase: PtrM4_072450 (6349476). Then: (2R,3S)-3-Isopropylmalate <=> 2-Isopropylmaleate + H2O (R04001, EC 4.2.1.33). Catalysed by 3-isopropylmalate dehydratase: PtrM4_072450.
3) (2R,3S)-3-Isopropylmalate => 4-Methyl-2-oxopentanoate. (2R,3S)-3-Isopropylmalate + NAD+ <=> (2S)-2-Isopropyl-3-oxosuccinate + NADH + H+ (R04426, EC 1.1.1.85). Catalysed by 3-isopropylmalate dehydrogenase: PtrM4_078680 (6348772). Then: 4-Methyl-2-oxopentanoate + CO2 <=> (2S)-2-Isopropyl-3-oxosuccinate (R01652). Non-enzymatic.

Further reactions:
D-erythro-3-Methylmalate => 2-Oxobutanoate. 2-Oxobutanoate + CO2 + NADH + H+ <=> D-erythro-3-Methylmalate + NAD+ (R00994, EC 1.1.1.85). Catalysed by 3-isopropylmalate dehydrogenase: PtrM4_078680.
L-Aspartate => 4-Phospho-L-aspartate. ATP + L-Aspartate <=> ADP + 4-Phospho-L-aspartate (R00480, EC 2.7.2.4). Catalysed by aspartate kinase: PtrM4_009630 (6340263).
4-Phospho-L-aspartate => L-Aspartate 4-semialdehyde. L-Aspartate 4-semialdehyde + Orthophosphate + NADP+ <=> 4-Phospho-L-aspartate + NADPH + H+ (R02291, EC 1.2.1.11). Catalysed by aspartate-semialdehyde dehydrogenase: PtrM4_043770 (6345289).
2-Oxoglutarate <=> L-Glutamate. L-Alanine + 2-Oxoglutarate <=> Pyruvate + L-Glutamate (R00258, EC 2.6.1.2). Catalysed by alanine transaminase: PtrM4_049840 (6344753).
Links 2-Oxoglutarate + L-Phenylalanine and L-Glutamate + Phenylpyruvate. L-Phenylalanine + 2-Oxoglutarate <=> Phenylpyruvate + L-Glutamate (R00694, EC 2.6.1.1, 2.6.1.5, 2.6.1.57). Catalysed by aromatic amino acid aminotransferase I / 2-aminoadipate transaminase: PtrM4_141250 (6345839), PtrM4_056030 (6350080); aspartate aminotransferase, cytoplasmic: PtrM4_066750 (6341305); aspartate aminotransferase, mitochondrial: PtrM4_101910 (6344340).
Links 2-Oxoglutarate + L-Tyrosine and L-Glutamate + 3-(4-Hydroxyphenyl)pyruvate. L-Tyrosine + 2-Oxoglutarate <=> 3-(4-Hydroxyphenyl)pyruvate + L-Glutamate (R00734, EC 2.6.1.1, 2.6.1.5, 2.6.1.57). Catalysed by aromatic amino acid aminotransferase I / 2-aminoadipate transaminase: PtrM4_141250, PtrM4_056030; aspartate aminotransferase, cytoplasmic: PtrM4_066750; aspartate aminotransferase, mitochondrial: PtrM4_101910.
2-Oxoglutarate => Succinyl-CoA. 2-Oxoglutarate + CoA + NAD+ <=> Succinyl-CoA + CO2 + NADH + H+ (R08549, EC 1.2.1.105). Catalysed by 2-oxoglutarate dehydrogenase E1 component: PtrM4_018800 (6338530); dihydrolipoyl dehydrogenase: PtrM4_022690 (6339235); 2-oxoglutarate dehydrogenase E2 component (dihydrolipoamide succinyltransferase): PtrM4_069090 (6341509).
Homoisocitrate => Oxaloglutarate. Homoisocitrate + NAD+ <=> Oxaloglutarate + NADH + H+ (R04862, EC 1.1.1.87). Catalysed by homoisocitrate dehydrogenase: PtrM4_046160.
Oxaloglutarate => 2-Oxoadipate. Oxaloglutarate <=> 2-Oxoadipate + CO2 (R01936, EC 1.1.1.87). Catalysed by homoisocitrate dehydrogenase: PtrM4_046160.
2-Oxoadipate => Glutaryl-CoA. 2-Oxoadipate + CoA + NAD+ <=> Glutaryl-CoA + CO2 + NADH + H+ (R01933, EC 1.2.1.-). Catalysed by dihydrolipoyl dehydrogenase: PtrM4_022690; 2-oxoglutarate dehydrogenase E2 component (dihydrolipoamide succinyltransferase): PtrM4_069090.
2-Oxoadipate <=> L-2-Aminoadipate. L-2-Aminoadipate + 2-Oxoglutarate <=> 2-Oxoadipate + L-Glutamate (R01939, EC 2.6.1.39). Catalysed by aromatic amino acid aminotransferase I / 2-aminoadipate transaminase: PtrM4_141250, PtrM4_056030.
Pyruvate => Acetyl-CoA. Pyruvate + CoA + NAD+ <=> Acetyl-CoA + CO2 + NADH + H+ (R00209, EC 1.2.1.104). Catalysed by pyruvate dehydrogenase E1 component subunit alpha: PtrM4_130360 (6349083); pyruvate dehydrogenase E1 component subunit beta: PtrM4_146500 (6346863); dihydrolipoyl dehydrogenase: PtrM4_022690; pyruvate dehydrogenase E2 component (dihydrolipoyllysine-residue acetyltransferase): PtrM4_119230 (6343179).
3-Methyl-2-oxobutanoic acid => 2-Methylpropanoyl-CoA. 3-Methyl-2-oxobutanoic acid + CoA + NAD+ <=> 2-Methylpropanoyl-CoA + CO2 + NADH + H+ (R01210, EC 1.2.1.25). Catalysed by 2-oxoisovalerate dehydrogenase E1 component subunit alpha: PtrM4_020020 (90954167); 2-oxoisovalerate dehydrogenase E1 component subunit beta: PtrM4_050440 (6344801); dihydrolipoyl dehydrogenase: PtrM4_022690; 2-oxoisovalerate dehydrogenase E2 component (dihydrolipoyl transacylase): PtrM4_012080 (6340244).
2-Oxobutanoate <=> (S)-2-Aminobutanoate. (S)-2-Aminobutanoate + 2-Oxoglutarate <=> 2-Oxobutanoate + L-Glutamate (R10991, EC 2.6.1.42). Catalysed by branched-chain amino acid aminotransferase: PtrM4_012020, PtrM4_064350, PtrM4_090420, PtrM4_035840, PtrM4_142980, PtrM4_100540, PtrM4_143410, PtrM4_112250, PtrM4_112590.
(S)-3-Methyl-2-oxopentanoic acid => (S)-2-Methylbutanoyl-CoA. (S)-3-Methyl-2-oxopentanoic acid + CoA + NAD+ <=> (S)-2-Methylbutanoyl-CoA + CO2 + NADH + H+ (R03171, EC 1.2.1.25). Catalysed by 2-oxoisovalerate dehydrogenase E1 component subunit alpha: PtrM4_020020; 2-oxoisovalerate dehydrogenase E1 component subunit beta: PtrM4_050440; dihydrolipoyl dehydrogenase: PtrM4_022690; 2-oxoisovalerate dehydrogenase E2 component (dihydrolipoyl transacylase): PtrM4_012080.
Oxaloacetate <=> L-Aspartate. L-Aspartate + 2-Oxoglutarate <=> Oxaloacetate + L-Glutamate (R00355, EC 2.6.1.1). Catalysed by aspartate aminotransferase, cytoplasmic: PtrM4_066750; aspartate aminotransferase, mitochondrial: PtrM4_101910.
alpha-Isopropylmalate => (2R,3S)-3-Isopropylmalate. (2R,3S)-3-Isopropylmalate <=> alpha-Isopropylmalate (R10170, EC 4.2.1.33). Catalysed by 3-isopropylmalate dehydratase: PtrM4_072450.
(2R,3S)-3-Isopropylmalate => 4-Methyl-2-oxopentanoate. (2R,3S)-3-Isopropylmalate + NAD+ <=> 4-Methyl-2-oxopentanoate + CO2 + NADH + H+ (R10052, EC 1.1.1.85). Catalysed by 3-isopropylmalate dehydrogenase: PtrM4_078680.
4-Methyl-2-oxopentanoate <=> L-Leucine. L-Leucine + 2-Oxoglutarate <=> 4-Methyl-2-oxopentanoate + L-Glutamate (R01090, EC 2.6.1.42). Catalysed by branched-chain amino acid aminotransferase: PtrM4_012020, PtrM4_064350, PtrM4_090420, PtrM4_035840, PtrM4_142980, PtrM4_100540, PtrM4_143410, PtrM4_112250, PtrM4_112590.
4-Methyl-2-oxopentanoate => 3-Methylbutanoyl-CoA. 4-Methyl-2-oxopentanoate + CoA + NAD+ <=> 3-Methylbutanoyl-CoA + CO2 + NADH + H+ (R01651, EC 1.2.1.25). Catalysed by 2-oxoisovalerate dehydrogenase E1 component subunit alpha: PtrM4_020020; 2-oxoisovalerate dehydrogenase E1 component subunit beta: PtrM4_050440; dihydrolipoyl dehydrogenase: PtrM4_022690; 2-oxoisovalerate dehydrogenase E2 component (dihydrolipoyl transacylase): PtrM4_012080.
L-Alanine <=> Pyruvate. L-Alanine + Glyoxylate <=> Pyruvate + Glycine (R00369, EC 2.6.1.44). Catalysed by alanine-glyoxylate transaminase / serine-glyoxylate transaminase / serine-pyruvate transaminase: PtrM4_091230 (6342369).
Links 2-Oxo-5-methylthiopentanoic acid and Homomethionine. 2-Oxo-5-methylthiopentanoic acid + L-Amino acid <=> Homomethionine + 2-Oxo acid (R08622, EC 2.6.1.-). Catalysed by branched-chain amino acid aminotransferase: PtrM4_012020, PtrM4_064350, PtrM4_090420, PtrM4_035840, PtrM4_142980, PtrM4_100540, PtrM4_143410, PtrM4_112250, PtrM4_112590.
Links 2-Oxo-6-methylthiohexanoic acid and Dihomomethionine. 2-Oxo-6-methylthiohexanoic acid + L-Amino acid <=> Dihomomethionine + 2-Oxo acid (R08626, EC 2.6.1.-). Catalysed by branched-chain amino acid aminotransferase: PtrM4_012020, PtrM4_064350, PtrM4_090420, PtrM4_035840, PtrM4_142980, PtrM4_100540, PtrM4_143410, PtrM4_112250, PtrM4_112590.

This pathway is 2-Oxocarboxylic acid metabolism - Pyrenophora tritici-repentis.
KEGG pathway ptrr01210
Class: Pathway map

2-Oxocarboxylic acids, also called 2-oxo acids and alpha-keto acids, are the most elementary set of metabolites that includes pyruvate (2-oxopropanoate), 2-oxobutanoate, oxaloacetate (2-oxosuccinate) and 2-oxoglutarate. This diagram illustrates the architecture of chain extension and modification reaction modules for 2-oxocarboxylic acids. The chain extension module RM001 is a tricarboxylic pathway where acetyl-CoA derived carbon is used to extend the chain length by one. The chain modification modules RM002 (including RM032) and RM033, together with a reductive amination step (RC00006 or RC00036), generate basic and branched-chain amino acids, respectively. The modification module RM030 is used in the biosynthesis of glucosinolates, a class of plant secondary metabolites, for conversion to oxime followed by addition of thio-glucose moiety. Furthermore, the chain extension from 2-oxoadipate to 2-oxosuberate is followed by coenzyme B biosynthesis in methonogenic archaea.

Modules complete in this genome:
Valine/isoleucine biosynthesis, pyruvate => valine / 2-oxobutanoate => isoleucine (M00019)
Ornithine biosynthesis, glutamate => ornithine (M00028)
Citrate cycle, first carbon oxidation, oxaloacetate => 2-oxoglutarate (M00010)
Citrate cycle, second carbon oxidation, 2-oxoglutarate => oxaloacetate (M00011)
Lysine biosynthesis, 2-oxoglutarate => 2-oxoadipate (M00433)
Leucine biosynthesis, 2-oxoisovalerate => 2-oxoisocaproate (M00432)
Pyruvate oxidation, pyruvate => acetyl-CoA (M00307)
